1841133.4 (emmamglass/bacterialvaginosis_interactions): Vitamin B6 metabolism
Organism: Gardnerella sp. 26-12
4 reactions and 2 genes.
The model file names no subsystems; reactions are grouped by the subsystem or pathway that their identifiers have in BiGG, VMH, KEGG or MetaCyc, so a group may be only a fragment of its pathway.
Gene identifiers with a prefix, such as gva:HMPREF0424_1019, appear to be sequence matches in KEGG and can belong to other species.

- 4-(Phosphonooxy)-threonine + H2O -> 4-Hydroxy-L-threonine + Phosphate in the cytosol. O-Phospho-4-hydroxy-L-threonine phospho-lyase (adding water) (EC 4.2.3.1), encoded by gva:HMPREF0424_1019.
- Pyridoxol + NADP <-> Pyridoxal + NADPH + H+ in the cytosol. PYRIDOXINE-4-DEHYDROGENASE-RXN (EC 1.1.1.65), encoded by gva:HMPREF0424_0214.
- ATP + Pyridoxal <-> ADP + Pyridoxal phosphate + H+ in the cytosol. ATP:pyridoxal 5'-phosphotransferase (EC 2.7.1.35), no gene assigned.
- L-Glutamine + Glyceraldehyde3-phosphate + D-Ribulose5-phosphate -> Pyridoxal phosphate + 3 H2O + Phosphate + L-Glutamate + H+ in the cytosol. Pyridoxal 5-Phosphate Synthase, no gene assigned.